One subsystem of Path2Models BMID000000142453, a genome-scale metabolic model of Alteromonas macleodii (strain Black Sea 11): 4 reactions and 7 genes.
The model assigns no subsystems; reactions are grouped by the KEGG pathway of their KEGG reaction, so a group may be only a fragment of its pathway. Arrows are two-way because the pipeline did not curate directions.

reaction | equation | compartment | EC | gene rule | PMID
Glutathione: 15-HPETE oxidoreductase | 15(S)-HPETE(1-) + 2 glutathione ⇌ glutathione disulfide(2-) + H2O + 15(S)-HETE(1-) | intracellular | 1.11.1.9 | AMBLS11_09050 or AMBLS11_10350 | -
Glutathione: 5-HPETE oxidoreductase | 2 glutathione + 5(S)-HPTE ⇌ glutathione disulfide(2-) + H2O + 5-hydroxy-6E,8Z,11Z,14Z-icosatetraenoate | intracellular | 1.11.1.9 | AMBLS11_09050 or AMBLS11_10350 | -
Phosphatidylcholine 2-acylhydrolase | arachidonate + 1-acylglycerophosphocholine ⇌ a 1,2-diacyl-sn-glycero-3-phosphocholine + H2O | intracellular | 3.1.1.4 | AMBLS11_12780 | -
(5-Glutamyl)-peptide:amino-acid 5-glutamyltransferase | H(+) + an L-amino acid + leukotriene C4 ⇌ 5-L-glutamyl amino acid + leukotriene D4 | intracellular | 2.3.2.2 | AMBLS11_01880 or AMBLS11_02425 or AMBLS11_07260 or AMBLS11_10330 | -

Genes: AMBLS11_09050, AMBLS11_10350, AMBLS11_12780, AMBLS11_01880, AMBLS11_02425, AMBLS11_07260, AMBLS11_10330

Subsystem: Arachidonic acid metabolism